Amino sugar and nucleotide sugar metabolism in Parahaemophilus pittmaniae
Subsystem of 249188.3 (emmamglass/ProbioticsAndWomensHealth), a genome-scale metabolic model of Parahaemophilus pittmaniae. It holds 17 reactions and 16 genes.
The model file names no subsystems; reactions are grouped by the subsystem or pathway that their identifiers have in BiGG, VMH, KEGG or MetaCyc, so a group may be only a fragment of its pathway.
Gene identifiers with a prefix, such as ype:YPO3116, appear to be sequence matches in KEGG and can belong to other species.

- CDP-4-dehydro-3,6-dideoxy-D-glucose + H2O + NAD <=> CDP-4-dehydro-6-deoxy-D-glucose + NADH + H+ in the cytosol. CDP-4-dehydro-3,6-dideoxy-D-glucose:NAD+ 3-oxydoreductase (EC 1.17.1.1), encoded by ype:YPO3116.
- H2O + NADP + CDP-4-dehydro-3,6-dideoxy-D-glucose <=> NADPH + H+ + CDP-4-dehydro-6-deoxy-D-glucose in the cytosol. CDP-4-dehydro-3,6-dideoxy-D-glucose:NADP+ 3-oxydoreductase (EC 1.17.1.1), encoded by ype:YPO3116.
- NADP + UDP-MurNAc <=> NADPH + H+ + UDP-N-acetylglucosamine enolpyruvate in the cytosol. UDP-N-acetylmuramate:NADP+ oxidoreductase (EC 1.1.1.158, 1.3.1.98), encoded by hpit:NCTC13334_00226.
- UDP-MurNAc + NAD <=> NADH + H+ + UDP-N-acetylglucosamine enolpyruvate in the cytosol. UDP-N-acetylmuramate:NADP+ oxidoreductase (EC 1.1.1.158, 1.3.1.98), encoded by hpit:NCTC13334_00226.
- Chitobiose + H2O <=> 2 N-Acetyl-beta-D-glucosamine in the cytosol. chitobiose N-acetylglucosaminohydrolase (EC 3.2.1.52), encoded by hpit:NCTC13334_01478 or hpit:NCTC13334_02066.
- ATP + N-Acetyl-beta-D-glucosamine <=> ADP + H+ + N-Acetyl-D-glucosamine 6-phosphate in the cytosol. Atp:N-Acetyl-D-Glucosamine 6-Phosphotransferase (EC 2.7.1.59), encoded by hpit:NCTC13334_01856.
- 2-acetamido-3-O-[(1R)-1-carboxylatoethyl]-2-deoxy-6-O-phosphonato-beta-D-glucopyranose + H2O <=> N-Acetyl-D-glucosamine 6-phosphate + D-Lactate in the cytosol. N-Acetylmuramate 6-Phosphate Hydro-Lyase (N-Acetyl-D-Glucosamine 6-Phosphate Forming) (EC 4.2.1.126), encoded by hpit:NCTC13334_00108.
- N-Acetyl-D-glucosamine 6-phosphate <=> N-Acetylmannosamine 6-phosphate in the cytosol. N-Acetyl-D-glucosamine 6-phosphate 2-epimerase (EC 5.1.3.9), encoded by hpit:NCTC13334_00446.
- N-Acetyl-D-mannosamine + ATP <=> N-Acetylmannosamine 6-phosphate + ADP + H+ in the cytosol. ATP:N-acyl-D-mannosamine 6-phosphotransferase (EC 2.7.1.60), encoded by hpit:NCTC13334_00447.
- H2O + N-Acetyl-D-glucosamine 6-phosphate <=> Acetate + D-Glucosamine phosphate in the cytosol. N-Acetyl-D-glucosamine-6-phosphate amidohydrolase (EC 3.5.1.25), encoded by hpit:NCTC13334_00451.
- D-Glucosamine phosphate <=> D-Glucosamine1-phosphate in the cytosol. Phosphoglucosamine Mutase (EC 5.4.2.10), encoded by hpit:NCTC13334_01736.
- Acetyl-CoA + D-Glucosamine1-phosphate => CoA + H+ + N-Acetyl-D-glucosamine1-phosphate in the cytosol. Glucosamine-1-Phosphate N-Acetyltransferase (EC 2.3.1.157), encoded by hpit:NCTC13334_00193.
- N-Acetyl-D-glucosamine1-phosphate + UTP <=> PPi + UDP-N-acetylglucosamine in the cytosol. Udp-N-Acetylglucosamine Diphosphorylase (EC 2.7.7.23), encoded by hpit:NCTC13334_00193.
- UDP-N-acetylglucosamine + Phosphoenolpyruvate => UDP-N-acetylglucosamine enolpyruvate + Phosphate in the cytosol. Phosphoenolpyruvate:Udp-N-Acetyl-D-Glucosamine 1-Carboxyvinyl-Transferase (EC 2.5.1.7), encoded by mpli:E1742_16830 or hpit:NCTC13334_01116.
- H2O + D-Glucosamine phosphate <=> NH3 + 6-O-phosphonato-beta-D-fructofuranose in the cytosol. D-Glucosamine-6-Phosphate Aminohydrolase (Ketol Isomerizing) (EC 3.5.99.6), encoded by hpit:NCTC13334_00450.
- N-Acetylmuramate + Protein N-pros-phosphohistidine <=> Protein histidine + 2-acetamido-3-O-[(1R)-1-carboxylatoethyl]-2-deoxy-6-O-phosphonato-beta-D-glucopyranose in the cytosol. Protein-N(pai)-phosphohistidine:sugar N(pai)-phosphotransferase (EC 2.7.1.69), encoded by hpit:NCTC13334_01967.
- 5-acetamido-3,5-dideoxy-D-glycero-beta-D-galacto-non-2-ulopyranosonate <=> Pyruvate + N-Acetyl-D-mannosamine in the cytosol. N-Acetylneuraminate pyruvate-lyase (N-acetyl-D-mannosamine-forming) (EC 4.1.3.3), encoded by hpit:NCTC13334_00449.

Genes: hpit:NCTC13334_01736, ype:YPO3116, hpit:NCTC13334_00447, mpli:E1742_16830, hpit:NCTC13334_01116, hpit:NCTC13334_00226, hpit:NCTC13334_00108, hpit:NCTC13334_01478, hpit:NCTC13334_02066, hpit:NCTC13334_01967, hpit:NCTC13334_00446, hpit:NCTC13334_01856, hpit:NCTC13334_00193, hpit:NCTC13334_00451, hpit:NCTC13334_00450, hpit:NCTC13334_00449